One carbon pool by folate in an organism or community that the file does not name
Subsystem of bin16_IDBA_re-assembly_contigs.fa_assembly.RAST.mdl (vicru93/Community-scale-metabolic-modelling-in-AD), a genome-scale metabolic model of an organism or community that the file does not name. It holds 9 reactions and 11 genes.
The model file names no subsystems; reactions are grouped by the subsystem or pathway that their identifiers have in BiGG, VMH, KEGG or MetaCyc, so a group may be only a fragment of its pathway.

reaction | equation | compartment | EC | gene rule | PMID
5,10-methylenetetrahydrofolate:NADP+ oxidoreductase | NADP + 5-10-Methylenetetrahydrofolate ⇌ NADPH + 5-10-Methenyltetrahydrofolate | cytosol | 1.5.1.5 | bin16_IDBA_re-assembly_contigs.fa_assembly.RAST.CDS.1470 | -
5,10-Methenyltetrahydrofolate 5-hydrolase(decyclizing) | H2O + 5-10-Methenyltetrahydrofolate ⇌ H+ + 10-Formyltetrahydrofolate | cytosol | 3.5.4.9 | bin16_IDBA_re-assembly_contigs.fa_assembly.RAST.CDS.1470 | -
5-Formiminotetrahydrofolate ammonia-lyase (cyclizing) | NH3 + 5-10-Methenyltetrahydrofolate → 2 H+ + 5-Formiminotetrahydrofolate | cytosol | 4.3.1.4 | bin16_IDBA_re-assembly_contigs.fa_assembly.RAST.CDS.1469_mRNA and bin16_IDBA_re-assembly_contigs.fa_assembly.RAST.CDS.1469 and bin16_IDBA_re-assembly_contigs.fa_assembly.RAST.CDS.1302_mRNA and bin16_IDBA_re-assembly_contigs.fa_assembly.RAST.CDS.1302 | -
S-Aminomethyldihydrolipoylprotein:(6S)-tetrahydrofolate aminomethyltransferase (ammonia-forming) | H2O + 5-10-Methenyltetrahydrofolate ⇌ H+ + 5-Formyltetrahydrofolate | cytosol | 2.1.2.10 | bin16_IDBA_re-assembly_contigs.fa_assembly.RAST.CDS.277_mRNA and bin16_IDBA_re-assembly_contigs.fa_assembly.RAST.CDS.277 | -
5-Formyltetrahydrofolate cyclo-ligase (ADP-forming) | ATP + 5-Formyltetrahydrofolate → ADP + Phosphate + 5-10-Methenyltetrahydrofolate | cytosol | 6.3.3.2 | bin16_IDBA_re-assembly_contigs.fa_assembly.RAST.CDS.1107_mRNA and bin16_IDBA_re-assembly_contigs.fa_assembly.RAST.CDS.1107 | -
5-methyltetrahydrofolate:NAD+ oxidoreductase | NADH + H+ + 5-10-Methylenetetrahydrofolate → NAD + 5-Methyltetrahydrofolate | cytosol | 1.5.1.20 | - | -
Dihydrofolate:NADP+ oxidoreductase | Folate + NADPH + H+ → NADP + Dihydrofolate | cytosol | 1.5.1.3 | - | -
5,6,7,8-Tetrahydrofolate:NADP+ oxidoreductase | NADPH + H+ + Dihydrofolate → NADP + Tetrahydrofolate | cytosol | 1.5.1.3 | - | -
Formate:tetrahydrofolate ligase (ADP-forming) | ATP + Formate + Tetrahydrofolate → ADP + Phosphate + 10-Formyltetrahydrofolate | cytosol | 6.3.4.3 | bin16_IDBA_re-assembly_contigs.fa_assembly.RAST.CDS.1468_mRNA and bin16_IDBA_re-assembly_contigs.fa_assembly.RAST.CDS.1468 | -